# Biosynthesis of cofactors - Desulfosarcina ovata subsp. sediminis (part 2 of 2)
KEGG pathway dov01240
Organism: Desulfosarcina ovata subsp. sediminis (Prokaryotes > Bacteria > Thermodesulfobacteriota > Desulfosarcina)
The steps and any description are KEGG's general ones. This genome's genes are matched to them by orthology.

De novo pyrimidine biosynthesis, glutamine (+ PRPP) => UMP (module M00051, partly present):
(6) Orotidine 5'-phosphate => UMP. Orotidine 5'-phosphate <=> UMP + CO2 (R00965, EC 4.1.1.23). Catalysed by orotidine-5'-phosphate decarboxylase: pyrF (DSCO28_11940).

Pimeloyl-ACP biosynthesis, BioC-BioH pathway, malonyl-ACP => pimeloyl-ACP (module M00572, partly present):
(1) Malonyl-[acyl-carrier protein] => Malonyl-[acp] methyl ester. Reaction R09543. No gene is listed for this step.
(2) Malonyl-[acp] methyl ester => 3-Ketoglutaryl-[acp] methyl ester. Malonyl-[acp] methyl ester + Malonyl-[acyl-carrier protein] <=> 3-Ketoglutaryl-[acp] methyl ester + CO2 + Acyl-carrier protein (R10115, EC 2.3.1.179, 2.3.1.41). Catalysed by 3-oxoacyl-[acyl-carrier-protein] synthase I: DSCO28_21730; 3-oxoacyl-[acyl-carrier-protein] synthase II: fabF_1 (DSCO28_21790), DSCO28_21800, fabF-2 (DSCO28_49910), fabF_2 (DSCO28_69190).
(3) 3-Ketoglutaryl-[acp] methyl ester => 3-Hydroxyglutaryl-[acp] methyl ester. 3-Ketoglutaryl-[acp] methyl ester + NADPH + H+ <=> 3-Hydroxyglutaryl-[acp] methyl ester + NADP+ (R10116, EC 1.1.1.100). Catalysed by 3-oxoacyl-[acyl-carrier protein] reductase: DSCO28_15590, fabG_4 (DSCO28_16700), fabG_5 (DSCO28_21700), DSCO28_49930, fabG_7 (DSCO28_67870).
(4) 3-Hydroxyglutaryl-[acp] methyl ester => Enoylglutaryl-[acp] methyl ester. 3-Hydroxyglutaryl-[acp] methyl ester <=> Enoylglutaryl-[acp] methyl ester + H2O (R10117, EC 4.2.1.59). Catalysed by 3-hydroxyacyl-[acyl-carrier-protein] dehydratase: fabZ (DSCO28_19520), DSCO28_21750.
(5) Enoylglutaryl-[acp] methyl ester => Glutaryl-[acp] methyl ester. Reaction R10118. No gene is listed for this step.
(6) Glutaryl-[acp] methyl ester => 3-Ketopimeloyl-[acp] methyl ester. Glutaryl-[acp] methyl ester + Malonyl-[acyl-carrier protein] <=> 3-Ketopimeloyl-[acp] methyl ester + CO2 + Acyl-carrier protein (R10119, EC 2.3.1.179, 2.3.1.41). Catalysed by 3-oxoacyl-[acyl-carrier-protein] synthase I: DSCO28_21730; 3-oxoacyl-[acyl-carrier-protein] synthase II: fabF_1, DSCO28_21800, fabF-2, fabF_2.
(7) 3-Ketopimeloyl-[acp] methyl ester => 3-Hydroxypimeloyl-[acp] methyl ester. 3-Ketopimeloyl-[acp] methyl ester + NADPH + H+ <=> 3-Hydroxypimeloyl-[acp] methyl ester + NADP+ (R10120, EC 1.1.1.100). Catalysed by 3-oxoacyl-[acyl-carrier protein] reductase: DSCO28_15590, fabG_4, fabG_5, DSCO28_49930, fabG_7.
(8) 3-Hydroxypimeloyl-[acp] methyl ester => Enoylpimeloyl-[acp] methyl ester. 3-Hydroxypimeloyl-[acp] methyl ester <=> Enoylpimeloyl-[acp] methyl ester + H2O (R10121, EC 4.2.1.59). Catalysed by 3-hydroxyacyl-[acyl-carrier-protein] dehydratase: fabZ, DSCO28_21750.
(9) Enoylpimeloyl-[acp] methyl ester => Pimeloyl-[acyl-carrier protein] methyl ester. Reaction R10122. No gene is listed for this step.
(10) Pimeloyl-[acyl-carrier protein] methyl ester => Pimeloyl-[acyl-carrier protein]. Reaction R09725. No gene is listed for this step.

Ubiquinone biosynthesis, O2-independent, prokaryotes, chorismate (+ polyprenyl-PP) => ubiquinol (module M00989, partly present):
(1) Chorismate <=> 4-Hydroxybenzoate. Reaction R01302. No gene is listed for this step.
(2) 4-Hydroxybenzoate + all-trans-Polyprenyl diphosphate => 4-Hydroxy-3-polyprenylbenzoate. all-trans-Polyprenyl diphosphate + 4-Hydroxybenzoate <=> 4-Hydroxy-3-polyprenylbenzoate + Diphosphate (R05000, EC 2.5.1.39). Catalysed by 4-hydroxybenzoate polyprenyltransferase: DSCO28_01290.
(3) 4-Hydroxy-3-polyprenylbenzoate => 2-Polyprenylphenol. 2-Polyprenylphenol + CO2 <=> 4-Hydroxy-3-polyprenylbenzoate (R04985, EC 4.1.1.98). Catalysed by flavin prenyltransferase: ubiX_1 (DSCO28_49090), ubiX_2 (DSCO28_53370).
(4) 2-Polyprenylphenol => 2-Polyprenyl-6-hydroxyphenol. Reaction R13439. No gene is listed for this step.
(5) 2-Polyprenyl-6-hydroxyphenol => 2-Polyprenyl-6-methoxyphenol. 2-Polyprenyl-6-hydroxyphenol + S-Adenosyl-L-methionine <=> 2-Polyprenyl-6-methoxyphenol + S-Adenosyl-L-homocysteine (R08769, EC 2.1.1.222). Catalysed by 2-polyprenyl-6-hydroxyphenyl methylase / 3-demethylubiquinone-9 3-methyltransferase: ubiG (DSCO28_45360).
(6) 2-Polyprenyl-6-methoxyphenol => 2-Methoxy-6-all-trans-polyprenyl-1,4-benzoquinol. Reaction R13440. No gene is listed for this step.
(7) 2-Methoxy-6-all-trans-polyprenyl-1,4-benzoquinol => 5-Methoxy-2-methyl-3-(all-trans-polyprenyl)benzene-1,4-diol. S-Adenosyl-L-methionine + 2-Methoxy-6-all-trans-polyprenyl-1,4-benzoquinol <=> S-Adenosyl-L-homocysteine + 5-Methoxy-2-methyl-3-(all-trans-polyprenyl)benzene-1,4-diol (R09737, EC 2.1.1.201). Catalysed by demethylmenaquinone methyltransferase / 2-methoxy-6-polyprenyl-1,4-benzoquinol methylase: ubiE_1 (DSCO28_40880), ubiE_2 (DSCO28_45370).
(8) 5-Methoxy-2-methyl-3-(all-trans-polyprenyl)benzene-1,4-diol => 3-Demethylubiquinol. Reaction R13441. No gene is listed for this step.
(9) 3-Demethylubiquinol => Ubiquinol. S-Adenosyl-L-methionine + 3-Demethylubiquinol <=> S-Adenosyl-L-homocysteine + Ubiquinol (R12657, EC 2.1.1.64). Catalysed by 2-polyprenyl-6-hydroxyphenyl methylase / 3-demethylubiquinone-9 3-methyltransferase: ubiG.

Pantothenate biosynthesis, valine/L-aspartate => pantothenate (module M00119, partly present):
(1) L-Valine <=> 3-Methyl-2-oxobutanoic acid. L-Valine + 2-Oxoglutarate <=> 3-Methyl-2-oxobutanoic acid + L-Glutamate (R01214, EC 2.6.1.42). Catalysed by branched-chain amino acid aminotransferase: ilvE (DSCO28_25720), ilvK (DSCO28_39760).
(2) 3-Methyl-2-oxobutanoic acid => 2-Dehydropantoate. 5,10-Methylenetetrahydrofolate + 3-Methyl-2-oxobutanoic acid + H2O <=> Tetrahydrofolate + 2-Dehydropantoate (R01226, EC 2.1.2.11). Catalysed by 3-methyl-2-oxobutanoate hydroxymethyltransferase: panB (DSCO28_47030).
(3) 2-Dehydropantoate => (R)-Pantoate. (R)-Pantoate + NADP+ <=> 2-Dehydropantoate + NADPH + H+ (R02472, EC 1.1.1.169). Catalysed by 2-dehydropantoate 2-reductase: DSCO28_15960, DSCO28_16010, DSCO28_17070, panE (DSCO28_47020), DSCO28_47800, DSCO28_47850.
(4) New starting compound: L-Aspartate => beta-Alanine. Reaction R00489. No gene is listed for this step.
(5) (R)-Pantoate + beta-Alanine => Pantothenate. ATP + (R)-Pantoate + beta-Alanine <=> AMP + Diphosphate + Pantothenate (R02473, EC 6.3.2.1). Catalysed by pantoate--beta-alanine ligase: panC (DSCO28_38510).

Molybdenum cofactor biosynthesis, GTP => molybdenum cofactor (module M00880, partly present):
(1) GTP => (8S)-3',8-Cyclo-7,8-dihydroguanosine 5'-triphosphate. GTP + S-Adenosyl-L-methionine + Reduced acceptor <=> (8S)-3',8-Cyclo-7,8-dihydroguanosine 5'-triphosphate + 5'-Deoxyadenosine + L-Methionine + Acceptor (R09394, EC 4.1.99.22). Catalysed by GTP 3',8-cyclase: moaA_1 (DSCO28_16090), moaA_2 (DSCO28_30630).
(2) (8S)-3',8-Cyclo-7,8-dihydroguanosine 5'-triphosphate => Precursor Z. (8S)-3',8-Cyclo-7,8-dihydroguanosine 5'-triphosphate + H2O <=> Precursor Z + Diphosphate (R11372, EC 4.6.1.17). Catalysed by cyclic pyranopterin monophosphate synthase: DSCO28_45920.
(3) Precursor Z => Molybdopterin. Reaction R09395. No gene is listed for this step.
(4) Molybdopterin => Adenylated molybdopterin. ATP + Molybdopterin <=> Diphosphate + Adenylated molybdopterin (R09726, EC 2.7.7.75). Catalysed by molybdopterin adenylyltransferase: mobB (DSCO28_45950).
(5) Adenylated molybdopterin => Molybdoenzyme molybdenum cofactor. Adenylated molybdopterin + Molybdate <=> Molybdoenzyme molybdenum cofactor + AMP + H2O (R09735, EC 2.10.1.1). Catalysed by molybdopterin molybdotransferase: DSCO28_16080, moeA1 (DSCO28_29430), moeA_1 (DSCO28_54210), DSCO28_54220, moeA_2 (DSCO28_65970), moeA_3 (DSCO28_66000), DSCO28_66140.

Menaquinone biosynthesis, modified futalosine pathway (module M00931, partly present):
(1) Chorismate => 3-[(1-Carboxyvinyl)oxy]benzoate. Chorismate <=> 3-[(1-Carboxyvinyl)oxy]benzoate + H2O (R10666, EC 4.2.1.151). Catalysed by chorismate dehydratase: DSCO28_01320.
(2) 3-[(1-Carboxyvinyl)oxy]benzoate => 6-Amino-6-deoxyfutalosine. S-Adenosyl-L-methionine + 3-[(1-Carboxyvinyl)oxy]benzoate + H2O <=> 6-Amino-6-deoxyfutalosine + L-Methionine + HCO3- (R10667, EC 2.5.1.120). Catalysed by aminodeoxyfutalosine synthase: mqnE (DSCO28_01310).
(3) 6-Amino-6-deoxyfutalosine => Dehypoxanthine futalosine. Reaction R10668. No gene is listed for this step.
(4) Dehypoxanthine futalosine => Cyclic dehypoxanthine futalosine. Dehypoxanthine futalosine + S-Adenosyl-L-methionine <=> Cyclic dehypoxanthine futalosine + 5'-Deoxyadenosine + L-Methionine (R08588, EC 1.21.98.1). Catalysed by cyclic dehypoxanthinyl futalosine synthase: mqnC (DSCO28_01330).
(5) Cyclic dehypoxanthine futalosine => 1,4-Dihydroxy-6-naphthoate. Cyclic dehypoxanthine futalosine <=> 1,4-Dihydroxy-6-naphthoate + Glycerone (R08589, EC 4.1.99.29). Catalysed by 5,8-dihydroxy-2-naphthoate synthase: mqnD (DSCO28_01270).

Thiamine biosynthesis, archaea, AIR (+ NAD+) => TMP/TPP (module M00896, partly present):
(1) Glycine + NAD+ => ADP-5-ethyl-4-methylthiazole-2-carboxylate. NAD+ + Glycine + Hydrogen sulfide <=> Nicotinamide + ADP-5-ethyl-4-methylthiazole-2-carboxylate + 3 H2O (R12026, EC 2.4.2.59). Catalysed by sulfide-dependent adenosine diphosphate thiazole synthase: DSCO28_45120.
(2) ADP-5-ethyl-4-methylthiazole-2-carboxylate => 2-(2-Carboxy-4-methylthiazol-5-yl)ethyl phosphate. Reaction R10711. No gene is listed for this step.
(3) New starting compound: Aminoimidazole ribotide => 4-Amino-2-methyl-5-(phosphooxymethyl)pyrimidine. Aminoimidazole ribotide + S-Adenosyl-L-methionine <=> 4-Amino-2-methyl-5-(phosphooxymethyl)pyrimidine + 5'-Deoxyadenosine + L-Methionine + Formate + CO (R03472, EC 4.1.99.17). Catalysed by phosphomethylpyrimidine synthase: thiC (DSCO28_24570).
(4) 4-Amino-2-methyl-5-(phosphooxymethyl)pyrimidine => 4-Amino-5-hydroxymethyl-2-methylpyrimidine diphosphate. ATP + 4-Amino-2-methyl-5-(phosphooxymethyl)pyrimidine <=> ADP + 4-Amino-5-hydroxymethyl-2-methylpyrimidine diphosphate (R04509, EC 2.7.4.7). Catalysed by hydroxymethylpyrimidine/phosphomethylpyrimidine kinase: DSCO28_60390.
(5) 4-Amino-5-hydroxymethyl-2-methylpyrimidine diphosphate + 2-(2-Carboxy-4-methylthiazol-5-yl)ethyl phosphate => Thiamin monophosphate. 4-Amino-5-hydroxymethyl-2-methylpyrimidine diphosphate + 2-(2-Carboxy-4-methylthiazol-5-yl)ethyl phosphate <=> Thiamin monophosphate + Diphosphate + CO2 (R10712, EC 2.5.1.3). Catalysed by thiamine-phosphate pyrophosphorylase: thiE (DSCO28_59490).
(6) Thiamin monophosphate => Thiamin diphosphate. Reaction R00617. No gene is listed for this step.

Further reactions:
  2-Succinylbenzoyl-CoA => 1,4-Dihydroxy-2-naphthoyl-CoA. 2-Succinylbenzoyl-CoA <=> 1,4-Dihydroxy-2-naphthoyl-CoA + H2O (R07263, EC 4.1.3.36). Catalysed by naphthoate synthase: menB_2 (DSCO28_47480).
  Demethylmenaquinol => Menaquinol. Demethylmenaquinol + S-Adenosyl-L-methionine <=> Menaquinol + S-Adenosyl-L-homocysteine (R09736, EC 2.1.1.163). Catalysed by demethylmenaquinone methyltransferase / 2-methoxy-6-polyprenyl-1,4-benzoquinol methylase: ubiE_1, ubiE_2.
  D-Fructose 6-phosphate => D-Mannose 6-phosphate. D-Mannose 6-phosphate <=> D-Fructose 6-phosphate (R00772, EC 5.3.1.8). Catalysed by mannose-6-phosphate isomerase: manA (DSCO28_04030).
  6-(Hydroxymethyl)-7,8-dihydropterin => Dihydropteroate. 6-(Hydroxymethyl)-7,8-dihydropterin + 4-Aminobenzoate <=> Dihydropteroate + H2O (R03066, EC 2.5.1.15). Catalysed by dihydropteroate synthase: folP (DSCO28_60600).
  6-Hydroxymethyl-7,8-dihydropterin diphosphate => Dihydropteroate. 6-Hydroxymethyl-7,8-dihydropterin diphosphate + 4-Aminobenzoate <=> Diphosphate + Dihydropteroate (R03067, EC 2.5.1.15). Catalysed by dihydropteroate synthase: folP.
  Dihydropteroate => Dihydrofolate. ATP + Dihydropteroate + L-Glutamate <=> ADP + Orthophosphate + Dihydrofolate (R02237, EC 6.3.2.12, 6.3.2.17). Catalysed by dihydrofolate synthase / folylpolyglutamate synthase: DSCO28_72000.
  Dihydrofolate <=> Tetrahydrofolate. Tetrahydrofolate + NAD+ <=> Dihydrofolate + NADH + H+ (R00936, EC 1.5.1.3). Catalysed by dihydrofolate reductase: DSCO28_09140.
  Dihydrofolate <=> Tetrahydrofolate. Tetrahydrofolate + NADP+ <=> Dihydrofolate + NADPH + H+ (R00939, EC 1.5.1.3). Catalysed by dihydrofolate reductase: DSCO28_09140.
  D-Glucose 1-phosphate => UDP-glucose. UTP + D-Glucose 1-phosphate <=> Diphosphate + UDP-glucose (R00289, EC 2.7.7.9). Catalysed by UTP--glucose-1-phosphate uridylyltransferase: DSCO28_39770.
  UDP-glucose => UDP-glucuronate. UDP-glucose + H2O + 2 NAD+ <=> UDP-glucuronate + 2 NADH + 2 H+ (R00286, EC 1.1.1.22). Catalysed by UDPglucose 6-dehydrogenase: ugd (DSCO28_19160).
  2-Oxo-3-hydroxy-4-phosphobutanoate <=> O-Phospho-4-hydroxy-L-threonine. O-Phospho-4-hydroxy-L-threonine + 2-Oxoglutarate <=> 2-Oxo-3-hydroxy-4-phosphobutanoate + L-Glutamate (R05085, EC 2.6.1.52). Catalysed by phosphoserine aminotransferase: serC (DSCO28_35370).
  3-Amino-2-oxopropyl phosphate => Pyridoxine phosphate. 3-Amino-2-oxopropyl phosphate + 1-Deoxy-D-xylulose 5-phosphate <=> Pyridoxine phosphate + Orthophosphate + 2 H2O (R05838, EC 2.6.99.2). Catalysed by pyridoxine 5-phosphate synthase: pdxJ (DSCO28_11900).
  Pyridoxine phosphate => Pyridoxal phosphate. Pyridoxine phosphate + Oxygen <=> Hydrogen peroxide + Pyridoxal phosphate (R00278, EC 1.4.3.5). Catalysed by pyridoxamine 5'-phosphate oxidase: DSCO28_51370.
  Thiamin monophosphate => Thiamine. Thiamin monophosphate + H2O <=> Thiamine + Orthophosphate (R02135, EC 3.1.3.1). Catalysed by alkaline phosphatase: DSCO28_66750.
  Thiamine => Thiamin diphosphate. ATP + Thiamine <=> AMP + Thiamin diphosphate (R00619, EC 2.7.6.2). Catalysed by thiamine pyrophosphokinase: DSCO28_64960.
  Dethiobiotin => Biotin. Dethiobiotin + Sulfur donor + 2 S-Adenosyl-L-methionine + 2 e- + 2 H+ <=> Biotin + 2 L-Methionine + 2 5'-Deoxyadenosine (R01078, EC 2.8.1.6). Catalysed by biotin synthase: DSCO28_16520.
  (5-Formylfuran-3-yl)methyl phosphate => [5-(Aminomethyl)furan-3-yl]methyl phosphate. (5-Formylfuran-3-yl)methyl phosphate + L-Alanine <=> [5-(Aminomethyl)furan-3-yl]methyl phosphate + Pyruvate (R11038, EC 2.6.1.108). Catalysed by (5-formylfuran-3-yl)methyl phosphate transaminase: DSCO28_45510.
  3-Aminopropanal => beta-Alanine. 3-Aminopropanal + NAD+ + H2O <=> beta-Alanine + NADH + H+ (R00904, EC 1.2.1.3). Catalysed by aldehyde dehydrogenase (NAD+): DSCO28_43750.
  D-Ribose 5-phosphate + D-Glyceraldehyde 3-phosphate + L-Glutamine => Pyridoxal phosphate. D-Ribose 5-phosphate + D-Glyceraldehyde 3-phosphate + L-Glutamine <=> Pyridoxal phosphate + L-Glutamate + 3 H2O + Orthophosphate (R10089, EC 4.3.3.6). Catalysed by pyridoxal 5'-phosphate synthase pdxS subunit: pdxS (DSCO28_46840); pyridoxal 5'-phosphate synthase pdxT subunit: pdxT (DSCO28_46850).
  7,8-Dihydroneopterin 3'-triphosphate => 7,8-Dihydroneopterin. 7,8-Dihydroneopterin 3'-triphosphate + 3 H2O <=> 7,8-Dihydroneopterin + 3 Orthophosphate (R04620, EC 3.1.3.1). Catalysed by alkaline phosphatase: DSCO28_66750.
  Chorismate => 4-Amino-4-deoxychorismate. Chorismate + L-Glutamine <=> 4-Amino-4-deoxychorismate + L-Glutamate (R01716, EC 2.6.1.85). Catalysed by para-aminobenzoate synthetase component II: trpG (DSCO28_45440); para-aminobenzoate synthetase component I: DSCO28_45430.
  Phylloquinone => Phylloquinol. Phylloquinone + NADH + H+ <=> Phylloquinol + NAD+ (R03816, EC 1.6.5.2). Catalysed by NAD(P)H dehydrogenase (quinone): DSCO28_31780.
  GTP => 7,8-Dihydroneopterin 3'-triphosphate. GTP + H2O <=> 7,8-Dihydroneopterin 3'-triphosphate + Formate (R00424, EC 3.5.4.16). Catalysed by GTP cyclohydrolase IB: folE2 (DSCO28_01560).
  7,8-Dihydroneopterin 3'-triphosphate => 6-Pyruvoyltetrahydropterin. 7,8-Dihydroneopterin 3'-triphosphate <=> 6-Pyruvoyltetrahydropterin + Triphosphate (R04286, EC 4.2.3.12). Catalysed by 6-pyruvoyltetrahydropterin/6-carboxytetrahydropterin synthase: queD (DSCO28_40860).
  4-Methyl-5-(2-phosphooxyethyl)thiazole + 4-Amino-5-hydroxymethyl-2-methylpyrimidine diphosphate => Thiamin monophosphate. 4-Amino-5-hydroxymethyl-2-methylpyrimidine diphosphate + 4-Methyl-5-(2-phosphooxyethyl)thiazole <=> Diphosphate + Thiamin monophosphate (R03223, EC 2.5.1.3). Catalysed by thiamine-phosphate pyrophosphorylase: thiE.
  Menaquinone => Menaquinol. Menaquinone + H+ + NADH <=> Menaquinol + NAD+ (R02964, EC 1.6.5.2). Catalysed by NAD(P)H dehydrogenase (quinone): DSCO28_31780.
  NAD+ => NADP+. ATP + NAD+ <=> ADP + NADP+ (R00104, EC 2.7.1.23). Catalysed by NAD+ kinase: nadK (DSCO28_56890).
  6-Hydroxymethyl-7,8-dihydropterin diphosphate => N-[(7,8-Dihydropterin-6-yl)methyl]-4-(beta-D-ribofuranosyl)aniline 5'-phosphate. 6-Hydroxymethyl-7,8-dihydropterin diphosphate + 4-(beta-D-Ribofuranosyl)aniline 5'-phosphate <=> N-[(7,8-Dihydropterin-6-yl)methyl]-4-(beta-D-ribofuranosyl)aniline 5'-phosphate + Diphosphate (R10339, EC 2.5.1.105). Catalysed by 7,8-dihydropterin-6-yl-methyl-4-(beta-D-ribofuranosyl)aminobenzene 5'-phosphate synthase: DSCO28_26510, DSCO28_43530, DSCO28_54930, DSCO28_56300.
  Dihydrofolate <=> Folate. Dihydrofolate + NAD+ <=> Folate + NADH + H+ (R02235, EC 1.5.1.3). Catalysed by dihydrofolate reductase: DSCO28_09140.
  Folate => Tetrahydrofolate. Tetrahydrofolate + 2 NAD+ <=> Folate + 2 NADH + 2 H+ (R00937, EC 1.5.1.3). Catalysed by dihydrofolate reductase: DSCO28_09140.
  Tetrahydrofolate <=> THF-L-glutamate. ATP + Tetrahydrofolate + L-Glutamate <=> ADP + Orthophosphate + THF-L-glutamate (R00942, EC 6.3.2.17). Catalysed by dihydrofolate synthase / folylpolyglutamate synthase: DSCO28_72000.
  Folate => Tetrahydrofolate. Tetrahydrofolate + 2 NADP+ <=> Folate + 2 NADPH + 2 H+ (R00940, EC 1.5.1.3). Catalysed by dihydrofolate reductase: DSCO28_09140.
  Dihydrofolate <=> Folate. Dihydrofolate + NADP+ <=> Folate + NADPH + H+ (R02236, EC 1.5.1.3). Catalysed by dihydrofolate reductase: DSCO28_09140.
  UDP-glucuronate <=> UDP-D-galacturonate (R01385, EC 5.1.3.6). Catalysed by UDP-glucuronate 4-epimerase: uge (DSCO28_19210).
  4-Amino-5-hydroxymethyl-2-methylpyrimidine => 4-Amino-2-methyl-5-(phosphooxymethyl)pyrimidine. ATP + 4-Amino-5-hydroxymethyl-2-methylpyrimidine <=> ADP + 4-Amino-2-methyl-5-(phosphooxymethyl)pyrimidine (R03471, EC 2.7.1.49). Catalysed by hydroxymethylpyrimidine/phosphomethylpyrimidine kinase: DSCO28_60390.
  5-(2-Hydroxyethyl)-4-methylthiazole => 4-Methyl-5-(2-phosphooxyethyl)thiazole. ATP + 5-(2-Hydroxyethyl)-4-methylthiazole <=> ADP + 4-Methyl-5-(2-phosphooxyethyl)thiazole (R04448, EC 2.7.1.50). Catalysed by hydroxyethylthiazole kinase: thiM (DSCO28_62050).
  Enzyme N6-(dihydrolipoyl)lysine <=> Enzyme N6-(lipoyl)lysine. Enzyme N6-(dihydrolipoyl)lysine + NAD+ <=> Enzyme N6-(lipoyl)lysine + NADH + H+ (R07618, EC 1.8.1.4). Catalysed by dihydrolipoyl dehydrogenase: lpdA_1 (DSCO28_16760), lpdA-1 (DSCO28_50160), lpdA_2 (DSCO28_52050), DSCO28_63940.
  L-Methionine => S-Adenosyl-L-methionine. Orthophosphate + Diphosphate + S-Adenosyl-L-methionine <=> ATP + L-Methionine + H2O (R00177, EC 2.5.1.6). Catalysed by S-adenosylmethionine synthetase: metK_1 (DSCO28_49520), metK_2 (DSCO28_58920).
  Nicotinate => Nicotinate D-ribonucleotide. Nicotinate D-ribonucleotide + Diphosphate + ADP + Orthophosphate <=> Nicotinate + 5-Phospho-alpha-D-ribose 1-diphosphate + ATP + H2O + H+ (R01724, EC 6.3.4.21). Catalysed by nicotinate phosphoribosyltransferase: DSCO28_41870.
  Cob(I)alamin => Cobamide coenzyme. ATP + Cob(I)alamin <=> Triphosphate + Cobamide coenzyme (R01492, EC 2.5.1.17). Catalysed by cob(I)alamin adenosyltransferase: DSCO28_59390; cob(I)alamin adenosyltransferase: DSCO28_31480.
  L-Cysteine => [Enzyme]-S-sulfanylcysteine. [Enzyme]-cysteine + L-Cysteine <=> [Enzyme]-S-sulfanylcysteine + L-Alanine (R07460, EC 2.8.1.7). Catalysed by cysteine desulfurase: nifS-1 (DSCO28_41840), iscS-2 (DSCO28_43650).
  7,8-Dihydrobiopterin => Tetrahydrobiopterin. Tetrahydrobiopterin + NADP+ <=> 7,8-Dihydrobiopterin + NADPH + H+ (R11765, EC 1.5.1.3). Catalysed by dihydrofolate reductase: DSCO28_09140.
  THF-polyglutamate <=> THF-polyglutamate. ATP + THF-polyglutamate(n) + L-Glutamate <=> ADP + Orthophosphate + THF-polyglutamate(n+1) (R04241, EC 6.3.2.17). Catalysed by dihydrofolate synthase / folylpolyglutamate synthase: DSCO28_72000.

Other genes on the map:
  DSCO28_23090: 2-amino-4-hydroxy-6-hydroxymethyldihydropteridine diphosphokinase [K00950; EC 2.7.6.3]

Modules complete in this genome:
  Adenine ribonucleotide biosynthesis, IMP => ADP,ATP (M00049)
  Pyrimidine ribonucleotide biosynthesis, UMP => UDP/UTP,CDP/CTP (M00052)
  C1-unit interconversion, prokaryotes (M00140)
  NAD biosynthesis, aspartate => quinolinate => NAD (M00115)
  Coenzyme A biosynthesis, pantothenate => CoA (M00120)
  Heme biosynthesis, archaea, siroheme => heme (M00847)
  Lipoic acid biosynthesis, plants and bacteria, octanoyl-ACP => dihydrolipoyl-E2/H (M00881)
  Pyridoxal phosphate biosynthesis, R5P + glyceraldehyde-3P + glutamine => pyridoxal-P (M00916)
